Path2Models BMID000000142215: Folate biosynthesis
Organism: Listeria monocytogenes L312
21 reactions and 11 genes.
The model assigns no subsystems; reactions are grouped by the KEGG pathway of their KEGG reaction, so a group may be only a fragment of its pathway. Arrows are two-way because the pipeline did not curate directions.

- H(+) + NADH(2-) + folate <-> dihydrofolate(2-) + NAD(+) in the intracellular. dihydrofolate:NAD+ oxidoreductase (EC 1.5.1.3), encoded by LMOL312_1884. KEGG R02235.
- H(+) + NADH(2-) + dihydrofolate(2-) <-> (6S)-5,6,7,8-tetrahydrofolate + NAD(+) in the intracellular. 5,6,7,8-tetrahydrofolate:NAD+ oxidoreductase (EC 1.5.1.3), encoded by LMOL312_1884. KEGG R00936.
- 2 H(+) + 2 NADH(2-) + folate <-> (6S)-5,6,7,8-tetrahydrofolate + 2 NAD(+) in the intracellular. 5,6,7,8-tetrahydrofolate:NAD+ oxidoreductase (EC 1.5.1.3), encoded by LMOL312_1884. KEGG R00937.
- H(+) + dihydrofolate(2-) + NADPH <-> NADP(+) + (6S)-5,6,7,8-tetrahydrofolate in the intracellular. 5,6,7,8-tetrahydrofolate:NADP+ oxidoreductase (EC 1.5.1.3), encoded by LMOL312_1884. KEGG R00939.
- H(+) + NADPH + folate <-> dihydrofolate(2-) + NADP(+) in the intracellular. dihydrofolate:NADP+ oxidoreductase (EC 1.5.1.3), encoded by LMOL312_1884. KEGG R02236.
- H(+) + dihydrofolate(2-) + ADP + phosphate <-> ATP + L-glutamate + 7,8-dihydropteroate in the intracellular. 7,8-dihydropteroate:L-glutamate ligase (ADP-forming) (EC 6.3.2.12, 6.3.2.17), encoded by LMOL312_1551. KEGG R02237.
- 2-Amino-4-hydroxy-6-hydroxymethyl-7,8-dihydropteridine diphosphate + 4-aminobenzoate <-> diphosphate(3-) + 7,8-dihydropteroate in the intracellular. 2-amino-4-hydroxy-6-hydroxymethyl-7,8-dihydropteridine-diphosphate:4-aminobenzoate 2-amino-4-hydroxydihydropteridine-6-methenyltransferase (EC 2.5.1.15), encoded by LMOL312_0222. KEGG R03067.
- H2O + 7,8-dihydropteroate <-> 4-aminobenzoate + 2-amino-6-(hydroxymethyl)-7,8-dihydropteridin-4-ol in the intracellular. 2-amino-4-hydroxy-6-hydroxymethyl-7,8-dihydropteridine:4-aminobenzoate 2-amino-4-hydroxydihydropteridine-6-methenyltransferase (EC 2.5.1.15), encoded by LMOL312_0222. KEGG R03066.
- H(+) + 2-Amino-4-hydroxy-6-hydroxymethyl-7,8-dihydropteridine diphosphate + AMP <-> ATP + 2-amino-6-(hydroxymethyl)-7,8-dihydropteridin-4-ol in the intracellular. ATP:2-amino-4-hydroxy-6-hydroxymethyl-7,8-dihydropteridine 6'-pyrophosphotransferase (EC 2.7.6.3), encoded by LMOL312_0224. KEGG R03503.
- 7,8-dihydroneopterin <-> glycolaldehyde + 2-amino-6-(hydroxymethyl)-7,8-dihydropteridin-4-ol in the intracellular. 2-amino-4-hydroxy-6-(D-erythro-1,2,3-trihydroxypropyl)-7,8-dihydropteridine glycolaldehyde-lyase (EC 4.1.2.25), encoded by LMOL312_0223. KEGG R03504.
- H(+) + pyruvate + 4-aminobenzoate <-> 4-amino-4-deoxychorismate(1-) in the intracellular. 4-amino-4-deoxychorismate pyruvate-lyase (EC 4.1.3.38), encoded by LMOL312_2717. KEGG R05553.
- chorismate(2-) + L-glutamine zwitterion <-> 4-amino-4-deoxychorismate(1-) + L-glutamate in the intracellular. chorismate:L-glutamine aminotransferase (EC 2.6.1.85), encoded by LMOL312_2717. KEGG R01716.
- Tetrahydrofolyl-[Glu](n) + ATP + L-glutamate <-> Tetrahydrofolyl-[Glu](n) + ADP + phosphate in the intracellular. Tetrahydrofolyl-[Glu](n):L-glutamate gamma-ligase (ADP-forming) (EC 6.3.2.17), encoded by LMOL312_1551. KEGG R04241.
- ATP + (6S)-5,6,7,8-tetrahydrofolate + L-glutamate <-> a tetrahydrofolate-glutamate + ADP + phosphate in the intracellular. Tetrahydrofolate:L-glutamate gamma-ligase (ADP-forming) (EC 6.3.2.17), encoded by LMOL312_1551. KEGG R00942.
- H2O + GTP <-> diphosphate(3-) + cyclic pyranopterin monophosphate hydrate in the intracellular. GTP 8,9-lyase (cyclic pyranopterin monophosphate-forming) (EC 4.1.99.18), encoded by LMOL312_1047 or LMOL312_1048. KEGG R09394.
- cyclic pyranopterin monophosphate hydrate + 2 a sulfur acceptor <-> Molybdopterin in the intracellular. R09395, encoded by LMOL312_1045 or LMOL312_1046. KEGG R09395.
- 2 H(+) + 2 NADPH + folate <-> 2 NADP(+) + (6S)-5,6,7,8-tetrahydrofolate in the intracellular. 5,6,7,8-tetrahydrofolate:NADP+ oxidoreductase (EC 1.5.1.3), encoded by LMOL312_1884. KEGG R00940.
- H(+) + H2O + 7,8-dihydroneopterin 3'-triphosphate(4-) <-> 2,5-Diamino-6-(5'-triphosphoryl-3',4'-trihydroxy-2'-oxopentyl)- amino-4-oxopyrimidine in the intracellular. 2-Amino-4-hydroxy-6-(erythro-1,2,3-trihydroxypropyl) dihydropteridine triphosphate hydrolase (EC 3.5.4.16), encoded by LMOL312_1943. KEGG R04639.
- H(+) + triaminopyrimidine triphosphate <-> 2,5-Diamino-6-(5'-triphosphoryl-3',4'-trihydroxy-2'-oxopentyl)- amino-4-oxopyrimidine in the intracellular. 2,5-Diaminopyrimidine nucleoside triphosphate mutase (EC 3.5.4.16), encoded by LMOL312_1943. KEGG R05048.
- H(+) + H2O + GTP <-> Formamidopyrimidine nucleoside triphosphate in the intracellular. GTP 8,9-hydrolase (EC 3.5.4.16), encoded by LMOL312_1943. KEGG R00428.
- H2O + Formamidopyrimidine nucleoside triphosphate <-> 2 H(+) + formate + triaminopyrimidine triphosphate in the intracellular. formamidopyrimidine nucleoside triphosphate amidohydrolase (EC 3.5.4.16), encoded by LMOL312_1943. KEGG R05046.